# Cardiolipin Biosynthesis CL(10:0/10:0/i-12:0/20:0) (SMP0175674, PW177366)

Organism: Homo sapiens
Category: Metabolite Pathway / Metabolic

## Summary
Cardiolipin (CL) is an important component of the inner mitochondrial membrane where it constitutes about 20% of the total lipid composition. It is essential for the optimal function of numerous enzymes that are involved in mitochondrial energy metabolism (Wikipedia). Cardiolipin biosynthesis occurs mainly in the mitochondria, but there also exists an alternative synthesis route for CDP-diacylglycerol that takes place in the endoplasmic reticulum. This second route may supplement this pathway. All membrane-localized enzymes are coloured dark green in the image. First, dihydroxyacetone phosphate (or glycerone phosphate) from glycolysis is used by the cytosolic enzyme glycerol-3-phosphate dehydrogenase [NAD(+)] to synthesize sn-glycerol 3-phosphate. Second, the mitochondrial outer membrane enzyme glycerol-3-phosphate acyltransferase esterifies an acyl-group to the sn-1 position of sn-glycerol 3-phosphate to form 1-acyl-sn-glycerol 3-phosphate (lysophosphatidic acid or LPA). Third, the enzyme 1-acyl-sn-glycerol-3-phosphate acyltransferase converts LPA into phosphatidic acid (PA or 1,2-diacyl-sn-glycerol 3-phosphate) by esterifying an acyl-group to the sn-2 position of the glycerol backbone. PA is then transferred to the inner mitochondrial membrane to continue cardiolipin synthesis. Fourth, magnesium-dependent phosphatidate cytidylyltransferase catalyzes the conversion of PA into CDP-diacylglycerol. Fifth, CDP-diacylglycerol--glycerol-3-phosphate 3-phosphatidyltransferase synthesizes phosphatidylglycerophosphate (PGP). Sixth, phosphatidylglycerophosphatase and protein-tyrosine phosphatase dephosphorylates PGP to form phosphatidylglycerol (PG). Last, cardiolipin synthase catalyzes the synthesis of cardiolipin by transferring a phosphatidyl group from a second CDP-diacylglycerol to PG. It requires a divalent metal cation cofactor.

## Proteins
Glycerol-3-phosphate dehydrogenase [NAD(+)], cytoplasmic (GPD1, P21695); 1-Acyl-sn-glycerol-3-phosphate acyltransferase epsilon (AGPAT5, Q9NUQ2); Phosphatidate cytidylyltransferase 2 (CDS2, O95674); CDP-diacylglycerol--glycerol-3-phosphate 3-phosphatidyltransferase, mitochondrial (PGS1, Q32NB8); Phosphatidylglycerophosphatase and protein-tyrosine phosphatase 1 (PTPMT1, Q8WUK0); Cardiolipin synthase (CRLS1, Q9UJA2); Glycerol-3-phosphate acyltransferase

## Genes in the diagram
GPAM

## Metabolites
CDP-DG(10:0/10:0); Coenzyme A; Cytidine monophosphate; Cytidine triphosphate; Decanoyl-CoA; Dihydroxyacetone phosphate; Glycerol 3-phosphate; Hydrogen Ion; LysoPA(10:0/0:0); NAD; NADH; PA(10:0/10:0); PG(16:0/16:0); PGP(10:0/10:0); Phosphate; Pyrophosphate; Water

## Reactions among these elements
1. Dihydroxyacetone phosphate + NADH => Glycerol 3-phosphate + NAD; catalyst: Glycerol-3-phosphate dehydrogenase [NAD(+)], cytoplasmic (GPD1)
2. Decanoyl-CoA + Glycerol 3-phosphate => Coenzyme A + LysoPA(10:0/0:0); catalyst: Glycerol-3-phosphate acyltransferase (GPAM), glycerol-3-phosphate acyltransferase
3. LysoPA(10:0/0:0) + Decanoyl-CoA => Coenzyme A + PA(10:0/10:0); catalyst: 1-Acyl-sn-glycerol-3-phosphate acyltransferase epsilon

## References
PMID 16678169, PMID 21173190, PMID 22409430, PMID 16460752, PMID 24549054, PMID 7772607, PMID 14702039, PMID 17974005